Aminosugar metabolism in Bacillus cereus AH187
Subsystem of Bacillus cereus AH187 (F4810/72) (Tharos-ux/miscoto_tp), a genome-scale metabolic model of Bacillus cereus AH187. It holds 11 reactions and 21 genes.

reaction | equation | compartment | EC | gene rule | PMID
AGDC: N-acetylglucosamine-6-phosphate deacetylase | Water + N-acetyl-D-glucosamine 6-phosphate(2-) -> acetate + D-Glucosamine 6-phosphate | cytosol | 3.5.1.25 | 6666666.58844.peg.4347 or 6666666.58844.peg.2288 | -
G6PDA: glucosamine-6-phosphate deaminase | Water + D-Glucosamine 6-phosphate -> Ammonium + D-Fructose 6-phosphate | cytosol | 3.5.99.6 | 6666666.58844.peg.4346 | -
GF6PTA: glutamine-fructose-6-phosphate transaminase | L-glutamine + D-Fructose 6-phosphate -> L-glutamate(1-) + D-Glucosamine 6-phosphate | cytosol | 2.6.1.16 | 6666666.58844.peg.488 | -
CDPGHL: CDPglucose 4,6-hydro-lyase | CDPglucose -> Water + CDP-4-dehydro-6-deoxy-D-glucose | cytosol | 4.2.1.45 | 6666666.58844.peg.3572 | -
UAGDP: UDP-N-acetylglucosamine diphosphorylase | proton + UTP + N-Acetyl-D-glucosamine 1-phosphate -> Diphosphate + UDP-N-acetyl-alpha-D-glucosamine(2-) | cytosol | 2.7.7.23 | 6666666.58844.peg.375 | -
UAG2E: UDP-N-acetylglucosamine 2-epimerase | UDP-N-acetyl-alpha-D-glucosamine(2-) <-> UDP-N-acetyl-D-mannosamine | cytosol | 5.1.3.14 | 6666666.58844.peg.5489 or 6666666.58844.peg.5567 | -
UACMAMAT: beta-1,4-N-acetylmannosaminyltransferase | Undecaprenyl diphospho N-acetyl-glucosamine + UDP-N-acetyl-D-mannosamine <-> proton + UDP + N-Acetyl-beta-D-mannosaminyl-1,4-N-acetyl-D- glucosaminyldiphosphoundecaprenol | cytosol | 2.4.1.187 | 6666666.58844.peg.5724 or 6666666.58844.peg.3096 | -
UAG2EMA: UDP-N-acetyl-D-glucosamine 2-epimerase (Hydrolysis) | Water + UDP-N-acetyl-alpha-D-glucosamine(2-) <-> proton + UDP + N-acetyl-D-mannosamine | cytosol | 5.1.3.14 | 6666666.58844.peg.5489 or 6666666.58844.peg.5567 | -
AMANK: N-acetyl-D-mannosamine kinase | ATP + N-acetyl-D-mannosamine -> proton + ADP + N-acetyl-D-mannosamine 6-phosphate(2-) | cytosol | 2.7.1.60 | 6666666.58844.peg.756 | -
UAG4E: UDP-N-acetylglucosamine 4-epimerase | UDP-N-acetyl-alpha-D-glucosamine(2-) <-> UDP-N-acetyl-D-galactosamine(2-) | cytosol | 5.1.3.7 | 6666666.58844.peg.5562 or 6666666.58844.peg.597 or 6666666.58844.peg.3574 or 6666666.58844.peg.5759 or 6666666.58844.peg.1529 or 6666666.58844.peg.5559 or 6666666.58844.peg.5754 or 6666666.58844.peg.5571 | -
UAGCVT_r: UDP-N-acetylglucosamine 1-carboxyvinyltransferase (EC 2.5.1.7) | UDP-N-acetyl-alpha-D-glucosamine(2-) + Phosphoenolpyruvate <-> hydrogenphosphate + UDP-N-acetyl-3-O-(1-carboxyvinyl)-D-glucosamine | cytosol | 2.5.1.7 | 6666666.58844.peg.5637 or 6666666.58844.peg.5588 | -